Cell wall biosynthesis in Pseudomonas stutzeri CCUG 29243
Subsystem of AGORA2 Pseudomonas stutzeri CCUG 29243, a genome-scale metabolic model of Pseudomonas stutzeri CCUG 29243, version 2.01. It holds 33 reactions and 23 genes.
Reactions are grouped by the subsystem they have in other AGORA2 strains.

1. Ethanolamine ammonia-lyase (ETHAAL), EC 4.3.1.7
   Ethanolamine → Acetaldehyde + Ammonium  (cytoplasm)
   Genes: A458_RS24780 or A458_RS24775
   Rhea 15316; KEGG R00749; MetaNetX MNXR97968

2. glucosamine-1-phosphate N-acetyltransferase (G1PACT), EC 2.3.1.157
   Acetyl-CoA + D-Glucosamine 1-phosphate → N-Acetyl-D-glucosamine 1-phosphate + CoA + H+  (cytoplasm)
   Genes: 1196835.3.4362_5_4.peg
   MetaNetX MNXR2417

3. glutamine synthetase (uaaAgld) (GLNSP1), EC 6.3.1.2
   ATP + Ammonium + Undecaprenyl-diphospho-N-acetylmuramoyl-(N-acetylglucosamine)-L-alanyl-D-glutamyl-L-lysyl-D-alanyl-D-alanine → ADP + H+ + phosphate + Undecaprenyl-diphospho-N-acetylmuramoyl-(N-acetylglucosamine)-L-alanyl-D-glutaminyl-L-lysyl-D-alanyl-D-alanine  (cytoplasm)
   Genes: A458_RS32575 or A458_RS41465
   MetaNetX MNXR83019

4. Hexadecanoyl(palmitoyl)-glycerol-3-phosphate O-acyltransferase (HDG3PACT)
   Glycerol 3-phosphate + fa6coa,Iso-C16:0 CoA Isohexadecanoyl-CoA ⇌ 1-hexadecanoyl-sn-glycerol 3-phosphate + CoA  (cytoplasm)
   Genes: A458_RS30560 or (A458_RS40250 and A458_RS44515)
   MetaNetX MNXR80496

5. phosphoglucosamine mutase (PGAMT), EC 5.4.2.10
   D-Glucosamine 1-phosphate ⇌ D-Glucosamine 6-phosphate  (cytoplasm)
   Genes: 1196835.3.832_3.peg
   MetaNetX MNXR4183

6. Stearoyl-glycerol-3-phosphate O-acyltransferase (SGAT)
   Glycerol 3-phosphate + Stearoyl-CoA (n-C18:0CoA) → 1-octadecanoyl-sn-glycerol 3-phosphate + CoA  (cytoplasm)
   Genes: A458_RS30560 or (A458_RS40250 and A458_RS44515)
   MetaNetX MNXR92341

7. Tetradecanoyl-CoA(myristoyl)-glycerol-3-phosphate O-acyltransferase (TDG3PACT)
   Glycerol 3-phosphate + Tetradecanoyl-CoA (n-C14:0CoA) ⇌ 1-tetradecanoyl-sn-glycerol 3-phosphate + CoA  (cytoplasm)
   Genes: A458_RS30560 or (A458_RS44515 and A458_RS40250)
   MetaNetX MNXR28660

8. DTDP-4-Dehydrorhamnose 3, 5-Epimerase (TDPDRE), EC 5.1.3.13
   dTDP-4-dehydro-6-deoxy-alpha-D-glucose(2-) → dTDP-4-dehydro-6-deoxy-L-mannose(2-)  (cytoplasm)
   Genes: A458_RS42815
   MetaNetX MNXR74752

9. myristoyl-lipoteichoic acid synthesis (n=24), linked, N-acetylglucosamine substituted (TECA5S140), EC 2.7.8.-
   Myristoyllipoteichoic acid (n=24), linked, unsubstituted + 24 UDP-N-acetyl-alpha-D-glucosamine(2-) ⇌ 24 H+ + Myristoyllipoteichoic acid (n=24), linked, N-acetyl-D-glucosamine + 24 UDP  (cytoplasm)
   Genes: A458_RS24165
   MetaNetX MNXR67455

10. palmitoyl-lipoteichoic acid synthesis (n=24), linked, N-acetylglucosamine substituted (TECA5S160), EC 2.7.8.-
   Palmitoyllipoteichoic acid (n=24), linked, unsubstituted + 24 UDP-N-acetyl-alpha-D-glucosamine(2-) ⇌ 24 H+ + Palmitoyllipoteichoic acid (n=24), linked, N-acetyl-D-glucosamine + 24 UDP  (cytoplasm)
   Genes: A458_RS24165
   MetaNetX MNXR67454

11. stearoyl-lipoteichoic acid synthesis (n=24), linked, N-acetylglucosamine substituted (TECA5S180), EC 2.7.8.-
   Stearoyllipoteichoic acid (n=24), linked, unsubstituted + 24 UDP-N-acetyl-alpha-D-glucosamine(2-) ⇌ 24 H+ + Stearoyllipoteichoic acid (n=24), linked, N-acetyl-D-glucosamine + 24 UDP  (cytoplasm)
   Genes: A458_RS24165
   MetaNetX MNXR67456

12. anteisopentadecanoyl-lipoteichoic acid synthesis (n=24), linked, N-acetylglucosamine substituted (TECA5SAI15), EC 2.7.8.-
   Anteisopentadecanoyllipoteichoic acid (n=24), linked, unsubstituted + 24 UDP-N-acetyl-alpha-D-glucosamine(2-) ⇌ Anteisopentadecanoyllipoteichoic acid (n=24), linked, N-acetyl-D-glucosamine + 24 H+ + 24 UDP  (cytoplasm)
   Genes: A458_RS24165
   MetaNetX MNXR67461

13. anteisoheptadecanoyl-lipoteichoic acid synthesis (n=24), linked, N-acetylglucosamine substituted (TECA5SAI17), EC 2.7.8.-
   Anteisoheptadecanoyllipoteichoic acid (n=24), linked, unsubstituted + 24 UDP-N-acetyl-alpha-D-glucosamine(2-) ⇌ Anteisoheptadecanoyllipoteichoic acid (n=24), linked, N-acetyl-D-glucosamine + 24 H+ + 24 UDP  (cytoplasm)
   Genes: A458_RS24165
   MetaNetX MNXR67458

14. isotetradecanoyl-lipoteichoic acid synthesis (n=24), linked, N-acetylglucosamine substituted (TECA5SI14), EC 2.7.8.-
   Isotetradecanoyllipoteichoic acid (n=24), linked, unsubstituted + 24 UDP-N-acetyl-alpha-D-glucosamine(2-) ⇌ 24 H+ + Isotetradecanoyllipoteichoic acid (n=24), linked, N-acetyl-D-glucosamine + 24 UDP  (cytoplasm)
   Genes: A458_RS24165
   MetaNetX MNXR67459

15. isopentadecanoyl-lipoteichoic acid synthesis (n=24), linked, N-acetylglucosamine substituted (TECA5SI15), EC 2.7.8.-
   Isopentadecanoyllipoteichoic acid (n=24), linked, unsubstituted + 24 UDP-N-acetyl-alpha-D-glucosamine(2-) ⇌ 24 H+ + Isopentadecanoyllipoteichoic acid (n=24), linked, N-acetyl-D-glucosamine + 24 UDP  (cytoplasm)
   Genes: A458_RS24165
   MetaNetX MNXR67460

16. isohexadecanoyl-lipoteichoic acid synthesis (n=24), linked, N-acetylglucosamine substituted (TECA5SI16), EC 2.7.8.-
   Isohexadecanoyllipoteichoic acid (n=24), linked, unsubstituted + 24 UDP-N-acetyl-alpha-D-glucosamine(2-) ⇌ 24 H+ + Isohexadecanoyllipoteichoic acid (n=24), linked, N-acetyl-D-glucosamine + 24 UDP  (cytoplasm)
   Genes: A458_RS24165
   MetaNetX MNXR67462

17. isoheptadecanoyl-lipoteichoic acid synthesis (n=24), linked, N-acetylglucosamine substituted (TECA5SI17), EC 2.7.8.-
   Isoheptadecanoyllipoteichoic acid (n=24), linked, unsubstituted + 24 UDP-N-acetyl-alpha-D-glucosamine(2-) ⇌ 24 H+ + Isoheptadecanoyllipoteichoic acid (n=24), linked, N-acetyl-D-glucosamine + 24 UDP  (cytoplasm)
   Genes: A458_RS24165
   MetaNetX MNXR67457

18. UDP-N-acetylenolpyruvoylglucosamine reductase (UAPGR), EC 1.1.1.158
   H+ + NADPH + UDP-N-acetyl-3-O-(1-carboxyvinyl)-D-glucosamine → NADP+ + UDP-N-acetylmuramate  (cytoplasm)
   Genes: A458_RS35695
   MetaNetX MNXR55988

19. UDP-N-acetylmuramoyl-L-alanine synthetase (UAMAS), EC 6.3.2.8
   L-alanine + ATP + UDP-N-acetylmuramate → ADP + H+ + phosphate + UDP-N-acetylmuramoyl-L-alanine  (cytoplasm)
   Genes: A458_RS38115
   MetaNetX MNXR55986

20. UDP-N-acetylmuramoyl-L-alanyl-D-glutamate synthetase (UAMAGS), EC 6.3.2.9
   ATP + D-Glutamate + UDP-N-acetylmuramoyl-L-alanine → ADP + H+ + phosphate + UDP-N-acetylmuramoyl-L-alanyl-D-glutamate  (cytoplasm)
   Genes: A458_RS38130
   MetaNetX MNXR5205

21. UDP-N-acetylmuramoyl-L-alanyl-D-glutamyl-meso-2,6-diaminopimelate synthetase (UAAGDS), EC 6.3.2.13
   meso-2,6-Diaminoheptanedioate + ATP + UDP-N-acetylmuramoyl-L-alanyl-D-glutamate → ADP + H+ + phosphate + UDP-N-acetylmuramoyl-L-alanyl-D-gamma-glutamyl-meso-2,6-diaminopimelate  (cytoplasm)
   Genes: A458_RS38145
   MetaNetX MNXR5186

22. UDP-N-acetylmuramoyl-L-alanyl-D-glutamyl-meso-2,6-diaminopimeloyl-D-alanyl-D-alanine synthetase (UGMDDS), EC 6.3.2.15
   D-Alanyl-D-alanine + ATP + UDP-N-acetylmuramoyl-L-alanyl-D-gamma-glutamyl-meso-2,6-diaminopimelate → ADP + H+ + phosphate + UDP-N-acetylmuramoyl-L-alanyl-D-glutamyl-meso-2,6-diaminopimeloyl-D-alanyl-D-alanine  (cytoplasm)
   MetaNetX MNXR5251

23. phospho-N-acetylmuramoyl-pentapeptide-transferase (meso-2,6-diaminopimelate) (PAPPT3), EC 2.7.8.13
   Undecaprenyl phosphate + UDP-N-acetylmuramoyl-L-alanyl-D-glutamyl-meso-2,6-diaminopimeloyl-D-alanyl-D-alanine → Undecaprenyl-diphospho-N-acetylmuramoyl-L-alanyl-D-glutamyl-meso-2,6-diaminopimeloyl-D-alanyl-D-alanine + UMP  (cytoplasm)
   Genes: A458_RS38135
   MetaNetX MNXR4101

24. UDP-N-acetylglucosamine-N-acetylmuramyl-(pentapeptide)pyrophosphoryl-undecaprenol N-acetylglucosamine transferase (UAGPT3), EC 2.4.1.227
   UDP-N-acetyl-alpha-D-glucosamine(2-) + Undecaprenyl-diphospho-N-acetylmuramoyl-L-alanyl-D-glutamyl-meso-2,6-diaminopimeloyl-D-alanyl-D-alanine → H+ + Undecaprenyl-diphospho-N-acetylmuramoyl-(N-acetylglucosamine)-L-ala-D-glu-meso-2,6-diaminopimeloyl-D-ala-D-ala + UDP  (cytoplasm)
   Genes: A458_RS38120
   MetaNetX MNXR55985

25. glutamine synthetase (uaagmda) (GLNSP3), EC 6.3.1.2
   ATP + Ammonium + Undecaprenyl-diphospho-N-acetylmuramoyl-(N-acetylglucosamine)-L-ala-D-glu-meso-2,6-diaminopimeloyl-D-ala-D-ala → ADP + H+ + phosphate + Undecaprenyl-diphospho-N-acetylmuramoyl-(N-acetylglucosamine)-L-alanyl-D-glutaminyl-meso-2,6-diaminopimeloyl-D-alanyl-D-alanine  (cytoplasm)
   Genes: A458_RS32575 or A458_RS41465
   MetaNetX MNXR83021

26. Peptidoglycan subunit synthesis (PEPGLY)
   Peptidoglycan polymer (n-1 subunits) + H+ + Undecaprenyl-diphospho-N-acetylmuramoyl-(N-acetylglucosamine)-L-ala-D-glu-meso-2,6-diaminopimeloyl-D-ala-D-ala → Peptidoglycan polymer (n subunits) + CO2 + Undecaprenyl diphosphate  (cytoplasm)
   Genes: A458_RS40440 or A458_RS26125
   MetaNetX MNXR67415

27. undecaprenyl-diphosphatase (UDCPDP), EC 3.6.1.27
   H2O + Undecaprenyl diphosphate → H+ + phosphate + Undecaprenyl phosphate  (cytoplasm)
   Genes: A458_RS37335 or A458_RS31465
   MetaNetX MNXR55989

28. UDP-N-acetylglucosamine:undecaprenylphosphate N-acetylglucosamine -1-phosphate transferase (ACGAMT), EC 2.7.8.33
   UDP-N-acetyl-alpha-D-glucosamine(2-) + Undecaprenyl phosphate → UMP + Undecaprenyl diphospho N-acetyl-glucosamine  (cytoplasm)
   Genes: A458_RS24165
   MetaNetX MNXR81467

29. phospho-N-acetylmuramoyl-pentapeptide-transferase (gamma-glutamate) (PAPPT2), EC 2.7.8.13
   UDP-N-acetylmuramoyl-L-alanyl-gamma-D-glutamyl-L-lysyl-D-alanyl-D-alanine + Undecaprenyl phosphate → Undecaprenyl-diphospho-N-acetylmuramoyl-L-alanyl-gamma-D-glutamyl-L-lysyl-D-alanyl-D-alanine + UMP  (cytoplasm)
   Genes: A458_RS38135
   MetaNetX MNXR55822

30. UDP-N-acetylglucosamine-N-acetylmuramyl-(pentapeptide)pyrophosphoryl-undecaprenol N-acetylglucosamine transferase (UAGPT2), EC 2.4.1.227
   Undecaprenyl-diphospho-N-acetylmuramoyl-L-alanyl-gamma-D-glutamyl-L-lysyl-D-alanyl-D-alanine + UDP-N-acetyl-alpha-D-glucosamine(2-) → H+ + Undecaprenyl-diphospho-N-acetylmuramoyl-(N-acetylglucosamine)-L-alanyl-gamma-D-glutamyl-L-lysyl-D-alanyl-D-alanine + UDP  (cytoplasm)
   Genes: A458_RS38120
   MetaNetX MNXR55984

31. glutamine synthetase (uaaGgla) (GLNSP2), EC 6.3.1.2
   ATP + Ammonium + Undecaprenyl-diphospho-N-acetylmuramoyl-(N-acetylglucosamine)-L-alanyl-gamma-D-glutamyl-L-lysyl-D-alanyl-D-alanine → ADP + H+ + phosphate + Undecaprenyl-diphospho-N-acetylmuramoyl-(N-acetylglucosamine)-L-alanyl-D-isoglutaminyl-L-lysyl-D-alanyl-D-alanine  (cytoplasm)
   Genes: A458_RS41465 or A458_RS32575
   MetaNetX MNXR83020

32. Undecaprenyl diphosphate synthase (UDCPDPS), EC 2.5.1.31
   Farnesyl diphosphate + 8 Isopentenyl diphosphate → 8 Diphosphate + Undecaprenyl diphosphate  (cytoplasm)
   Genes: A458_RS30035
   MetaNetX MNXR55990

33. URFGTT, EC 2.1.1.-
   2-Octaprenyl-6-methoxy-1,4-benzoquinone + S-Adenosyl-L-methionine → 2-Octaprenyl-3-methyl-6-methoxy-1,4-benzoquinone + S-Adenosyl-L-homocysteine + H+  (cytoplasm)
   Genes: 1196835.3.3968_13.peg
   MetaNetX MNXR56039